A KEGG organism pathway
Organism: Xanthomonas oryzae pv. oryzae MAFF 311018 (Prokaryotes > Bacteria > other Gammaproteobacteria > Xanthomonas) (part 8 of 8)
Genes are placed on KEGG's reference pathway by orthology. The organism may not use every step.

## Further reactions
L-Fucono-1,5-lactone <=> L-Fuconate. L-Fucono-1,5-lactone + H2O <=> L-Fuconate (R10689, EC 3.1.1.120). Catalysed by L-fucono-1,5-lactonase: XOO4275.
Nitroalkane <=> Nitrite. Ethylnitronate + Oxygen + Reduced FMN <=> Acetaldehyde + Nitrite + FMN + H2O (R00025, EC 1.13.12.16). Catalysed by nitronate monooxygenase: XOO1217.
Peptide <=> L-Proline. Peptide + H2O <=> L-Proline + Peptide (R00135, EC 3.4.11.5). Catalysed by proline iminopeptidase: XOO3441.
4-Carboxy-4-hydroxy-2-oxoadipate <=> Oxaloacetate. 4-Carboxy-4-hydroxy-2-oxoadipate <=> Oxaloacetate + Pyruvate (R00350, EC 4.1.3.17). Catalysed by 4-hydroxy-4-methyl-2-oxoglutarate aldolase: XOO4301.
4-Hydroxy-2-oxoglutarate <=> Glyoxylate. 4-Hydroxy-2-oxoglutarate <=> Pyruvate + Glyoxylate (R00470, EC 4.1.3.42). Catalysed by 2-dehydro-3-deoxyphosphogluconate aldolase / (4S)-4-hydroxy-2-oxoglutarate aldolase: XOO2195.
L-Asparagine <=> L-Aspartate. L-Asparagine + H2O <=> L-Aspartate + Ammonia (R00485, EC 3.5.1.1). Catalysed by L-asparaginase: XOO3421.
L-Asparagine <=> L-Aspartate. ATP + L-Aspartate + L-Glutamine + H2O <=> AMP + Diphosphate + L-Asparagine + L-Glutamate (R00578, EC 6.3.5.4). Catalysed by asparagine synthase (glutamine-hydrolysing): XOO1412, XOO1881.
ITP <=> IMP. ITP + H2O <=> IMP + Diphosphate (R00720, EC 3.6.1.66). Catalysed by XTP/dITP diphosphohydrolase: XOO1038; nucleoside triphosphate diphosphatase: XOO1693.
ITP <=> IDP. ATP + IDP <=> ADP + ITP (R00722, EC 2.7.4.6). Catalysed by nucleoside-diphosphate kinase: XOO2393.
Ethanol <=> Acetaldehyde. Ethanol + NADP+ <=> Acetaldehyde + NADPH + H+ (R00746, EC 1.1.1.2). Catalysed by alcohol dehydrogenase (NADP+): XOO0252.
Ethanol <=> Acetaldehyde. Ethanol + NAD+ <=> Acetaldehyde + NADH + H+ (R00754, EC 1.1.1.1). Catalysed by alcohol dehydrogenase: XOO1325, XOO1423, XOO4231; S-(hydroxymethyl)glutathione dehydrogenase / alcohol dehydrogenase: XOO3647.
D-Ribose <=> D-Ribose 5-phosphate. ATP + D-Ribose <=> ADP + D-Ribose 5-phosphate (R01051, EC 2.7.1.15). Catalysed by ribokinase: XOO3565.
ADP-ribose <=> D-Ribose 5-phosphate. ADP-ribose + H2O <=> AMP + D-Ribose 5-phosphate (R01054, EC 3.6.1.13, 3.6.1.-). Catalysed by ADP-ribose diphosphatase: XOO3439; ADP compounds hydrolase: XOO1691.
O-Acetyl-L-homoserine <=> L-Homocysteine. O-Acetyl-L-homoserine + Hydrogen sulfide <=> L-Homocysteine + Acetate (R01287, EC 2.5.1.49). Catalysed by O-acetylhomoserine (thiol)-lyase: XOO1278.
2-Oxosuccinamate <=> Oxaloacetate. 2-Oxosuccinamate + H2O <=> Oxaloacetate + Ammonia (R00348, EC 3.5.1.3). Catalysed by omega-amidase: XOO2026.
5-Methylcytosine <=> Thymine. 5-Methylcytosine + H2O <=> Thymine + Ammonia (R01411, EC 3.5.4.1). Catalysed by cytosine/creatinine deaminase: XOO3752.
1,4-beta-D-Xylan <=> D-Xylose. D-Xylose + 1,4-beta-D-Xylan <=> 1,4-beta-D-Xylan + H2O (R01433, EC 3.2.1.37). Catalysed by xylan 1,4-beta-xylosidase: XOO4165, XOO4277.
D-Xylose <=> D-Xylulose (R01432, EC 5.3.1.5). Catalysed by xylose isomerase: XOO2761, XOO4160.
Cob(I)alamin <=> Cobamide coenzyme. ATP + Cob(I)alamin <=> Triphosphate + Cobamide coenzyme (R01492, EC 2.5.1.17). Catalysed by cob(I)alamin adenosyltransferase: XOO3533; cob(I)alamin adenosyltransferase: XOO1239.
Deoxycytidine <=> dCMP. dCMP + H2O <=> Deoxycytidine + Orthophosphate (R01664, EC 3.1.3.5). Catalysed by 5'-nucleotidase: XOO2311, XOO4073; 5'/3'-nucleotidase: XOO2808.
Pyridoxal <=> Pyridoxamine. Pyridoxamine + H2O + Oxygen <=> Pyridoxal + Ammonia + Hydrogen peroxide (R01710, EC 1.4.3.5). Catalysed by pyridoxamine 5'-phosphate oxidase: XOO1145.
Pyridoxal <=> Pyridoxine. Pyridoxine + Oxygen <=> Pyridoxal + Hydrogen peroxide (R01711, EC 1.4.3.5). Catalysed by pyridoxamine 5'-phosphate oxidase: XOO1145.
(R)-S-Lactoylglutathione <=> (R)-Lactate. (R)-S-Lactoylglutathione + H2O <=> Glutathione + (R)-Lactate (R01736, EC 3.1.2.6). Catalysed by hydroxyacylglutathione hydrolase: XOO0938.
2-Keto-D-gluconic acid <=> D-Gluconic acid. D-Gluconic acid + NADP+ <=> 2-Keto-D-gluconic acid + NADPH + H+ (R01739, EC 1.1.1.215). Catalysed by glyoxylate/hydroxypyruvate/2-ketogluconate reductase: XOO3088.
O-Acetyl-L-homoserine <=> L-Homoserine. Acetyl-CoA + L-Homoserine <=> CoA + O-Acetyl-L-homoserine (R01776, EC 2.3.1.31). Catalysed by homoserine O-acetyltransferase/O-succinyltransferase: XOO1716, XOO1980; homoserine O-succinyltransferase/O-acetyltransferase: XOO1274.
O-Acetyl-L-homoserine <=> L-Homocysteine. O-Acetyl-L-homoserine + Thiosulfate + Thioredoxin + H+ <=> L-Homocysteine + Sulfite + Thioredoxin disulfide + Acetate (R02026). Catalysed by cystathionine gamma-synthase: XOO1717; O-acetylhomoserine (thiol)-lyase: XOO1278.
Imidazole-4-acetaldehyde <=> Imidazole-4-acetate. Imidazole-4-acetaldehyde + NAD+ + H2O <=> Imidazole-4-acetate + NADH + H+ (R04065, EC 1.2.1.3). Catalysed by aldehyde dehydrogenase (NAD+): XOO3521.
N-Methylhistamine <=> Methylimidazole acetaldehyde. N-Methylhistamine + H2O + Oxygen <=> Methylimidazole acetaldehyde + Ammonia + Hydrogen peroxide (R04674, EC 1.4.3.4). Catalysed by monoamine oxidase: XOO1119.
Arachidonate <=> Phosphatidylcholine. Phosphatidylcholine + H2O <=> 1-Acyl-sn-glycero-3-phosphocholine + Arachidonate (R01317, EC 3.1.1.4). Catalysed by phospholipase A1/A2: XOO2214.
Nicotinamide-beta-riboside <=> Nicotinamide D-ribonucleotide. Nicotinamide D-ribonucleotide + H2O <=> Nicotinamide-beta-riboside + Orthophosphate (R02323, EC 3.1.3.5). Catalysed by 5'-nucleotidase: XOO2311, XOO4073; 5'/3'-nucleotidase: XOO2808.
Nicotinamide D-ribonucleotide <=> NAD+. NAD+ + H2O <=> AMP + Nicotinamide D-ribonucleotide (R00103, EC 3.6.1.22, 3.6.1.9). Catalysed by NAD+ diphosphatase: XOO0491; nucleoside triphosphate diphosphatase: XOO1693.
Nicotinamide D-ribonucleotide <=> NAD+. ATP + Nicotinamide D-ribonucleotide <=> Diphosphate + NAD+ (R00137, EC 2.7.7.1, 2.7.7.18). Catalysed by nicotinate-nucleotide adenylyltransferase: XOO3139; bifunctional NMN adenylyltransferase/nudix hydrolase: XOO3725.
Nicotinamide D-ribonucleotide <=> Nicotinamide. Nicotinamide D-ribonucleotide + Diphosphate <=> Nicotinamide + 5-Phospho-alpha-D-ribose 1-diphosphate (R01271, EC 2.4.2.12). Catalysed by nicotinamide phosphoribosyltransferase: XOO3724.
Nicotinamide D-ribonucleotide <=> Nicotinate D-ribonucleotide. Nicotinamide D-ribonucleotide + H2O <=> Nicotinate D-ribonucleotide + Ammonia (R02322, EC 3.5.1.42). Catalysed by nicotinamide-nucleotide amidase: XOO2796.
2,4-Diketo-3-deoxy-L-fuconate <=> (S)-Lactate. 2,4-Diketo-3-deoxy-L-fuconate + H2O <=> (S)-Lactate + Pyruvate (R10691, EC 3.7.1.26). Catalysed by 2,4-didehydro-3-deoxy-L-rhamnonate hydrolase: XOO4273.
Deoxyuridine <=> dUMP. ATP + Deoxyuridine <=> ADP + dUMP (R02099, EC 2.7.1.21). Catalysed by thymidine kinase: XOO0220.
Deoxyuridine <=> dUMP. dUMP + H2O <=> Deoxyuridine + Orthophosphate (R02102, EC 3.1.3.5). Catalysed by 5'-nucleotidase: XOO2311, XOO4073; 5'/3'-nucleotidase: XOO2808.
(R)-S-Lactoylglutathione <=> Methylglyoxal. (R)-S-Lactoylglutathione <=> Glutathione + Methylglyoxal (R02530, EC 4.4.1.5). Catalysed by lactoylglutathione lyase: XOO0684.
beta-D-Fructose 6-phosphate <=> alpha-D-Glucose 6-phosphate. alpha-D-Glucose 6-phosphate <=> beta-D-Fructose 6-phosphate (R02740, EC 5.3.1.9). Catalysed by glucose-6-phosphate isomerase: XOO2242.
2-Deoxy-D-ribose 5-phosphate <=> Deoxyribose. 2-Deoxy-D-ribose 5-phosphate + ADP <=> Deoxyribose + ATP (R02750, EC 2.7.1.15). Catalysed by ribokinase: XOO3565.
3-Oxoacyl-[acyl-carrier protein] <=> (3R)-3-Hydroxyacyl-[acyl-carrier protein]. (3R)-3-Hydroxyacyl-[acyl-carrier protein] + NADP+ <=> 3-Oxoacyl-[acyl-carrier protein] + NADPH + H+ (R02767, EC 1.1.1.100). Catalysed by 3-oxoacyl-[acyl-carrier protein] reductase: XOO0214, XOO0422, XOO0806.
(3R)-3-Hydroxyacyl-[acyl-carrier protein] <=> trans-2,3-Dehydroacyl-[acyl-carrier protein]. (3R)-3-Hydroxyacyl-[acyl-carrier protein] <=> trans-2,3-Dehydroacyl-[acyl-carrier protein] + H2O (R10208, EC 4.2.1.59). Catalysed by 3-hydroxyacyl-[acyl-carrier protein] dehydratase / trans-2-decenoyl-[acyl-carrier protein] isomerase: XOO0692; 3-hydroxyacyl-[acyl-carrier-protein] dehydratase: XOO1856.
UDP-N-acetylmuramoyl-L-alanyl-gamma-D-glutamyl-L-lysine <=> UDPMurNAc(oyl-L-Ala-D-gamma-Glu-L-Lys-D-Ala-D-Ala). ATP + UDP-N-acetylmuramoyl-L-alanyl-gamma-D-glutamyl-L-lysine + D-Alanyl-D-alanine <=> ADP + Orthophosphate + UDPMurNAc(oyl-L-Ala-D-gamma-Glu-L-Lys-D-Ala-D-Ala) (R04573, EC 6.3.2.10). Catalysed by UDP-N-acetylmuramoyl-tripeptide--D-alanyl-D-alanine ligase: XOO3607.
UDPMurNAc(oyl-L-Ala-D-gamma-Glu-L-Lys-D-Ala-D-Ala) <=> MurAc(oyl-L-Ala-D-gamma-Glu-L-Lys-D-Ala-D-Ala)-diphospho-undecaprenol. UDPMurNAc(oyl-L-Ala-D-gamma-Glu-L-Lys-D-Ala-D-Ala) + di-trans,poly-cis-Undecaprenyl phosphate <=> UMP + MurAc(oyl-L-Ala-D-gamma-Glu-L-Lys-D-Ala-D-Ala)-diphospho-undecaprenol (R05629, EC 2.7.8.13). Catalysed by phospho-N-acetylmuramoyl-pentapeptide-transferase: XOO3606.
MurAc(oyl-L-Ala-D-gamma-Glu-L-Lys-D-Ala-D-Ala)-diphospho-undecaprenol <=> Undecaprenyl-diphospho-N-acetylmuramoyl-(N-acetylglucosamine)-L-alanyl-gamma-D-glutamyl-L-lysyl-D-alanyl-D-alanine. MurAc(oyl-L-Ala-D-gamma-Glu-L-Lys-D-Ala-D-Ala)-diphospho-undecaprenol + UDP-N-acetyl-alpha-D-glucosamine <=> Undecaprenyl-diphospho-N-acetylmuramoyl-(N-acetylglucosamine)-L-alanyl-gamma-D-glutamyl-L-lysyl-D-alanyl-D-alanine + UDP (R05662, EC 2.4.1.227). Catalysed by UDP-N-acetylglucosamine--N-acetylmuramyl-(pentapeptide) pyrophosphoryl-undecaprenol N-acetylglucosamine transferase: XOO3604.
XTP <=> Xanthosine 5'-phosphate. XTP + H2O <=> Xanthosine 5'-phosphate + Diphosphate (R02720, EC 3.6.1.66). Catalysed by XTP/dITP diphosphohydrolase: XOO1038.
Tropine <=> Tropinone. Tropine + NADP+ <=> Tropinone + NADPH + H+ (R02832, EC 1.1.1.206). Catalysed by tropinone reductase I: XOO0536.
5-Hydroxyindoleacetaldehyde <=> Serotonin. Serotonin + H2O + Oxygen <=> 5-Hydroxyindoleacetaldehyde + Ammonia + Hydrogen peroxide (R02908, EC 1.4.3.4). Catalysed by monoamine oxidase: XOO1119.
Pantetheine <=> Pantetheine 4'-phosphate. ATP + Pantetheine <=> ADP + Pantetheine 4'-phosphate (R02971, EC 2.7.1.33). Catalysed by type III pantothenate kinase: XOO0391.
UDP-N-acetylmuramoyl-L-alanine <=> UDP-N-acetylmuramate. ATP + UDP-N-acetylmuramate + L-Alanine <=> ADP + Orthophosphate + UDP-N-acetylmuramoyl-L-alanine (R03193, EC 6.3.2.8). Catalysed by UDP-N-acetylmuramate--alanine ligase: XOO3603.
O-Acetyl-L-homoserine <=> L-Cystathionine. O-Acetyl-L-homoserine + L-Cysteine <=> L-Cystathionine + Acetate (R03217, EC 2.5.1.48). Catalysed by cystathionine gamma-synthase: XOO1717.
4-Trimethylammoniobutanal <=> 4-Trimethylammoniobutanoate. 4-Trimethylammoniobutanal + NAD+ + H2O <=> 4-Trimethylammoniobutanoate + NADH + H+ (R03283, EC 1.2.1.3). Catalysed by aldehyde dehydrogenase (NAD+): XOO3521.
2-Carboxy-2,5-dihydro-5-oxofuran-2-acetate <=> 3-Carboxy-cis,cis-muconate (R03307, EC 5.5.1.2). Catalysed by 3-carboxy-cis,cis-muconate cycloisomerase: XOO0451.
3-Carboxy-cis,cis-muconate <=> 3,4-Dihydroxybenzoate. 3,4-Dihydroxybenzoate + Oxygen <=> 3-Carboxy-cis,cis-muconate (R01631, EC 1.13.11.3). Catalysed by protocatechuate 3,4-dioxygenase, alpha subunit: XOO0449; protocatechuate 3,4-dioxygenase, beta subunit: XOO0448.
2-Carboxy-2,5-dihydro-5-oxofuran-2-acetate <=> 2-Oxo-2,3-dihydrofuran-5-acetate. 2-Carboxy-2,5-dihydro-5-oxofuran-2-acetate <=> 2-Oxo-2,3-dihydrofuran-5-acetate + CO2 (R03470, EC 4.1.1.44). Catalysed by 4-carboxymuconolactone decarboxylase: XOO0453.
3'-AMP <=> Adenosine. 3'-AMP + H2O <=> Adenosine + Orthophosphate (R01562, EC 3.1.3.6). Catalysed by 5'/3'-nucleotidase: XOO2808.
3'-UMP <=> Uridine. 3'-UMP + H2O <=> Uridine + Orthophosphate (R01877, EC 3.1.3.6). Catalysed by 5'/3'-nucleotidase: XOO2808.
Carbamate <=> Carbamoyl phosphate. ATP + Carbamate <=> ADP + Carbamoyl phosphate (R01395, EC 6.3.5.5). Catalysed by carbamoyl-phosphate synthase large subunit: XOO2739; carbamoyl-phosphate synthase small subunit: XOO2740.
D-Allose 6-phosphate <=> D-Allulose 6-phosphate (R09030, EC 5.3.1.6). Catalysed by ribose 5-phosphate isomerase B: XOO0240.
L-Selenocysteine <=> L-Alanine + Hydrogen selenide. L-Selenocysteine + Reduced acceptor <=> Hydrogen selenide + L-Alanine + Acceptor (R03599, EC 4.4.1.16). Catalysed by cysteine desulfurase / selenocysteine lyase: XOO1285.
Linoleate <=> Phosphatidylcholine. Phosphatidylcholine + H2O <=> 1-Acyl-sn-glycero-3-phosphocholine + Linoleate (R07064, EC 3.1.1.4). Catalysed by phospholipase A1/A2: XOO2214.
Glutaminyl-tRNA <=> L-Glutamine. ATP + L-Glutamine + tRNA(Gln) <=> AMP + Diphosphate + Glutaminyl-tRNA (R03652, EC 6.1.1.18). Catalysed by glutaminyl-tRNA synthetase: XOO3505.
2-Dehydro-3-deoxy-L-fuconate <=> L-Fuconate. L-Fuconate <=> 2-Dehydro-3-deoxy-L-fuconate + H2O (R03688, EC 4.2.1.68). Catalysed by L-fuconate dehydratase: XOO4272.
Aminoacetone <=> Methylglyoxal. Aminoacetone + H2O + Oxygen <=> Methylglyoxal + Ammonia + Hydrogen peroxide (R02529, EC 1.4.3.4). Catalysed by monoamine oxidase: XOO1119.
Phylloquinone <=> Phylloquinol. Phylloquinone + NADH + H+ <=> Phylloquinol + NAD+ (R03816, EC 1.6.5.2). Catalysed by NAD(P)H dehydrogenase (quinone): XOO0605, XOO3418; NAD(P)H dehydrogenase (quinone): XOO4080.
3'-CMP <=> Cytidine. 3'-CMP + H2O <=> Cytidine + Orthophosphate (R02370, EC 3.1.3.6). Catalysed by 5'/3'-nucleotidase: XOO2808.
3-Hydroxyisovaleryl-CoA <=> 3-Methylcrotonyl-CoA. 3-Hydroxyisovaleryl-CoA <=> 3-Methylcrotonyl-CoA + H2O (R04137, EC 4.2.1.17). Catalysed by 3-hydroxyacyl-CoA dehydrogenase / enoyl-CoA hydratase / 3-hydroxybutyryl-CoA epimerase: XOO1744.
2-Aminoethylphosphonate <=> Phosphonoacetaldehyde. 2-Aminoethylphosphonate + Pyruvate <=> Phosphonoacetaldehyde + L-Alanine (R04152, EC 2.6.1.37). Catalysed by 2-aminoethylphosphonate-pyruvate transaminase: XOO1279.
Globoside <=> alpha-D-Galactosyl-(1->4)-beta-D-galactosyl-(1->4)-beta-D-glucosyl-(1<->1)-ceramide. alpha-D-Galactosyl-(1->4)-beta-D-galactosyl-(1->4)-beta-D-glucosyl-(1<->1)-ceramide + N-Acetyl-D-galactosamine <=> Globoside + H2O (R04184, EC 3.2.1.52). Catalysed by hexosaminidase: XOO1684.
(2S,3S)-3-Hydroxy-2-methylbutanoyl-CoA <=> 2-Methylacetoacetyl-CoA. (2S,3S)-3-Hydroxy-2-methylbutanoyl-CoA + NAD+ <=> 2-Methylacetoacetyl-CoA + NADH + H+ (R04203, EC 1.1.1.35). Catalysed by 3-hydroxyacyl-CoA dehydrogenase / enoyl-CoA hydratase / 3-hydroxybutyryl-CoA epimerase: XOO1744.
(2S,3S)-3-Hydroxy-2-methylbutanoyl-CoA <=> 2-Methylbut-2-enoyl-CoA. (2S,3S)-3-Hydroxy-2-methylbutanoyl-CoA <=> 2-Methylbut-2-enoyl-CoA + H2O (R04204, EC 4.2.1.17). Catalysed by 3-hydroxyacyl-CoA dehydrogenase / enoyl-CoA hydratase / 3-hydroxybutyryl-CoA epimerase: XOO1744.
(1E)-4-Oxobut-1-ene-1,2,4-tricarboxylate <=> (1E,3E)-4-Hydroxybuta-1,3-diene-1,2,4-tricarboxylate (R07839, EC 5.3.2.8). Catalysed by 4-oxalomesaconate tautomerase: XOO4300.
O-1-Alk-1-enyl-2-acyl-sn-glycero-3-phosphoethanolamine <=> 1-Alkenyl-2-acylglycerol. O-1-Alk-1-enyl-2-acyl-sn-glycero-3-phosphoethanolamine + H2O <=> 1-Alkenyl-2-acylglycerol + Ethanolamine phosphate (R07381, EC 3.1.4.3). Catalysed by phospholipase C: XOO1535, XOO3479.
N-Acetyl-D-galactosaminyl-(N-acetylneuraminyl)-D-galactosyl-D-glucosylceramide <=> GM3. N-Acetyl-D-galactosaminyl-(N-acetylneuraminyl)-D-galactosyl-D-glucosylceramide + H2O <=> GM3 + N-Acetyl-D-galactosamine (R04586, EC 3.2.1.52). Catalysed by hexosaminidase: XOO1684.
Phenylpropanoate <=> cis-3-(Carboxy-ethyl)-3,5-cyclo-hexadiene-1,2-diol. Phenylpropanoate + Oxygen + NADH + H+ <=> cis-3-(Carboxy-ethyl)-3,5-cyclo-hexadiene-1,2-diol + NAD+ (R06782, EC 1.14.12.19). Catalysed by 3-phenylpropionate/trans-cinnamate dioxygenase ferredoxin component: XOO1283.
5-Hydroxyindoleacetaldehyde <=> 5-Hydroxyindoleacetate. 5-Hydroxyindoleacetaldehyde + NAD+ + H2O <=> 5-Hydroxyindoleacetate + H+ + NADH (R04903, EC 1.2.1.3). Catalysed by aldehyde dehydrogenase (NAD+): XOO3521.
5-Hydroxykynurenamine <=> 4,6-Dihydroxyquinoline. 5-Hydroxykynurenamine + H2O + Oxygen <=> 4,6-Dihydroxyquinoline + Ammonia + Hydrogen peroxide + H2O (R04908, EC 1.4.3.4). Catalysed by monoamine oxidase: XOO1119.
Se-Methyl-L-selenocysteine <=> Methaneselenol. Se-Methyl-L-selenocysteine + H2O <=> Pyruvate + Ammonia + Methaneselenol (R09366, EC 4.4.1.1). Catalysed by cystathionine gamma-lyase: XOO0708.
L-Selenocysteine <=> L-Selenocystathionine. O-Phosphorylhomoserine + L-Selenocysteine <=> L-Selenocystathionine + Orthophosphate (R04944, EC 2.5.1.48). Catalysed by cystathionine gamma-synthase: XOO1717.
Selenohomocysteine <=> L-Selenomethionine. Selenohomocysteine + 5-Methyltetrahydropteroyltri-L-glutamate <=> L-Selenomethionine + Tetrahydropteroyltri-L-glutamate (R09365, EC 2.1.1.13, 2.1.1.14). Catalysed by 5-methyltetrahydrofolate--homocysteine methyltransferase: XOO1954, XOO1955; 5-methyltetrahydropteroyltriglutamate--homocysteine methyltransferase: XOO4084.
L-Selenomethionine <=> Methaneselenol. L-Selenomethionine + H2O <=> Methaneselenol + Ammonia + 2-Oxobutanoate (R04770, EC 4.4.1.1). Catalysed by cystathionine gamma-lyase: XOO0708.
L-Selenomethionine <=> Selenomethionyl-tRNA(Met). ATP + L-Selenomethionine + tRNA(Met) <=> AMP + Diphosphate + Selenomethionyl-tRNA(Met) (R04773, EC 6.1.1.10). Catalysed by methionyl-tRNA synthetase: XOO1823.
L-Selenocysteine <=> L-Selenocystathionine. O-Succinyl-L-homoserine + L-Selenocysteine <=> L-Selenocystathionine + Succinate (R04946, EC 2.5.1.48). Catalysed by cystathionine gamma-synthase: XOO1717.
GA2 <=> Lactosylceramide. GA2 + H2O <=> Lactosylceramide + N-Acetyl-D-galactosamine (R03492, EC 3.2.1.52). Catalysed by hexosaminidase: XOO1684.
Guanosine 3'-phosphate <=> Guanosine. Guanosine 3'-phosphate + H2O <=> Guanosine + Orthophosphate (R02148, EC 3.1.3.6). Catalysed by 5'/3'-nucleotidase: XOO2808.
trans-3-Chloroacrylic acid <=> trans-3-Chloroallyl aldehyde. trans-3-Chloroallyl aldehyde + H2O <=> trans-3-Chloroacrylic acid + 2 H+ (R05237, EC 1.2.1.3). Catalysed by aldehyde dehydrogenase (NAD+): XOO3521.
trans-3-Chloroallyl aldehyde <=> trans-3-Chloro-2-propene-1-ol. trans-3-Chloro-2-propene-1-ol + NAD+ <=> trans-3-Chloroallyl aldehyde + NADH + H+ (R05233, EC 1.1.1.1). Catalysed by alcohol dehydrogenase: XOO1325, XOO1423, XOO4231; S-(hydroxymethyl)glutathione dehydrogenase / alcohol dehydrogenase: XOO3647.
cis-3-Chloroacrylic acid <=> cis-3-Chloroallyl aldehyde. cis-3-Chloroallyl aldehyde + H2O <=> cis-3-Chloroacrylic acid + 2 H+ (R05238, EC 1.2.1.3). Catalysed by aldehyde dehydrogenase (NAD+): XOO3521.
cis-3-Chloroallyl aldehyde <=> cis-3-Chloro-2-propene-1-ol. cis-3-Chloro-2-propene-1-ol + NAD+ <=> cis-3-Chloroallyl aldehyde + NADH + H+ (R05234, EC 1.1.1.1). Catalysed by alcohol dehydrogenase: XOO1325, XOO1423, XOO4231; S-(hydroxymethyl)glutathione dehydrogenase / alcohol dehydrogenase: XOO3647.
Chloroacetic acid <=> Chloroacetaldehyde. Chloroacetaldehyde + NAD+ + H2O <=> Chloroacetic acid + NADH + H+ (R05286, EC 1.2.1.3). Catalysed by aldehyde dehydrogenase (NAD+): XOO3521.
cis-2-Chloro-4-carboxymethylenebut-2-en-1,4-olide <=> 2-Chloromaleylacetate. cis-2-Chloro-4-carboxymethylenebut-2-en-1,4-olide + H2O <=> 2-Chloromaleylacetate (R05511, EC 3.1.1.45). Catalysed by carboxymethylenebutenolidase: XOO3099.
L-Allothreonine <=> Glycine. L-Allothreonine <=> Glycine + Acetaldehyde (R06171, EC 4.1.2.48). Catalysed by threonine aldolase: XOO3823.
1-(1-Alkenyl)-sn-glycero-3-phosphoethanolamine <=> O-1-Alk-1-enyl-2-acyl-sn-glycero-3-phosphoethanolamine. O-1-Alk-1-enyl-2-acyl-sn-glycero-3-phosphoethanolamine + H2O <=> 1-(1-Alkenyl)-sn-glycero-3-phosphoethanolamine + Carboxylate (R07379, EC 3.1.1.4). Catalysed by phospholipase A1/A2: XOO2214.
4-Fluoromuconolactone <=> 2-Maleylacetate. 4-Fluoromuconolactone + H2O <=> 2-Maleylacetate + Hydrofluoric acid (R08121, EC 3.1.1.45). Catalysed by carboxymethylenebutenolidase: XOO3099.
Linamarin <=> Acetone cyanohydrin. Linamarin + H2O <=> Acetone cyanohydrin + beta-D-Glucose (R10040, EC 3.2.1.21). Catalysed by beta-glucosidase: XOO1682, XOO2234, XOO2238, XOO3899, XOO4166.
2-Dehydro-3-deoxy-L-fuconate <=> 2,4-Diketo-3-deoxy-L-fuconate. 2-Dehydro-3-deoxy-L-fuconate + NAD+ <=> 2,4-Diketo-3-deoxy-L-fuconate + NADH + H+ (R10690, EC 1.1.1.434). Catalysed by 2-dehydro-3-deoxy-L-fuconate 4-dehydrogenase: XOO4274.
(S)-2-Aminobutanoate <=> 2-Oxobutanoate. (S)-2-Aminobutanoate + 2-Oxoglutarate <=> 2-Oxobutanoate + L-Glutamate (R10991, EC 2.6.1.42). Catalysed by branched-chain amino acid aminotransferase: XOO3425.
(S)-2-Aminobutanoate <=> gamma-L-Glutamyl-L-2-aminobutyrate. ATP + L-Glutamate + (S)-2-Aminobutanoate <=> ADP + Orthophosphate + gamma-L-Glutamyl-L-2-aminobutyrate (R10993, EC 6.3.2.2). Catalysed by glutamate---cysteine ligase: XOO3656, XOO3659.
gamma-L-Glutamyl-L-2-aminobutyrate <=> Ophthalmate. ATP + gamma-L-Glutamyl-L-2-aminobutyrate + Glycine <=> ADP + Orthophosphate + Ophthalmate (R10994, EC 6.3.2.3). Catalysed by glutathione synthase: XOO1646.
H. pylori KDO2-lipid IVA <=> Stearoyl-KDO2-lipid IVA. Octadecanoyl-[acyl-carrier protein] + H. pylori KDO2-lipid IVA <=> Stearoyl-KDO2-lipid IVA + Acyl-carrier protein (R12193, EC 2.3.1.-). Catalysed by Kdo2-lipid IVA lauroyltransferase/acyltransferase: XOO0557, XOO0849.
UDP-N-acetylmuramoyl-L-alanine <=> UDP-N-acetyl-alpha-D-muramoyl-L-alanyl-L-glutamate. ATP + UDP-N-acetylmuramoyl-L-alanine + L-Glutamate <=> ADP + Orthophosphate + UDP-N-acetyl-alpha-D-muramoyl-L-alanyl-L-glutamate (R12272, EC 6.3.2.53). Catalysed by UDP-N-acetylmuramoyl-L-alanine---L-glutamate ligase: XOO1320.
UDP-N-acetyl-alpha-D-muramoyl-L-alanyl-L-glutamate <=> UDP-N-acetylmuramoyl-L-alanyl-D-glutamate. ATP + UDP-N-acetyl-alpha-D-muramoyl-L-alanyl-L-glutamate + H2O <=> AMP + Diphosphate + UDP-N-acetylmuramoyl-L-alanyl-D-glutamate (R12271, EC 5.1.1.23). Catalysed by UDP-N-acetyl-alpha-D-muramoyl-L-alanyl-L-glutamate epimerase: XOO1319.
Daidzin <=> Daidzein. Daidzin + H2O <=> Daidzein + beta-D-Glucose (R13051, EC 3.2.1.21). Catalysed by beta-glucosidase: XOO1682, XOO2234, XOO2238, XOO3899, XOO4166.
Acyl-[acyl-carrier protein] + Malonyl-[acyl-carrier protein] <=> 3-Oxoacyl-[acyl-carrier protein] + CO2 + Acyl-carrier protein (R02768, EC 2.3.1.179, 2.3.1.41). Catalysed by 3-oxoacyl-[acyl-carrier-protein] synthase I: XOO0427, XOO0691; 3-oxoacyl-[acyl-carrier-protein] synthase II: XOO0808.

## Other genes on the map
XOO2602: ubiquinol cytochrome C oxidoreductase [K00411; EC 7.1.1.8]
XOO2601: ubiquinol cytochrome C oxidoreductase [K00412]
XOO2600: ubiquinol cytochrome C oxidoreductase [K00413]
XOO2508: conserved hypothetical protein [K00424; EC 7.1.1.7]
XOO1815: delta 9 acyl-lipid fatty acid desaturase [K00507; EC 1.14.19.1]
XOO4253: fatty acid desaturase [K00507; EC 1.14.19.1]
XOO0662: ATP synthase A chain [K02108]
XOO0664: ATP synthase B chain [K02109]
XOO0663: ATP synthase C chain [K02110]
XOO0666: ATP synthase alpha chain [K02111; EC 7.1.2.2, 7.2.2.1]
XOO0668: ATP synthase beta chain [K02112; EC 7.1.2.2, 7.2.2.1]
XOO0665: ATP synthase delta chain [K02113]
XOO0669: ATP synthase epsilon chain [K02114]
XOO0667: ATP synthase gamma chain [K02115]
XOO3917: cytochrome C oxidase assembly protein ctaG [K02258]
XOO3919: cytochrome C oxidase subunit I [K02274; EC 7.1.1.9]
XOO3920: cytochrome C oxidase subunit II [K02275; EC 7.1.1.9]
XOO3916: cytochrome C oxidase subunit III [K02276; EC 7.1.1.9]
XOO1517: cytochrome O ubiquinol oxidase subunit III [K02299]
XOO1518: cytochrome O ubiquinol oxidase subunit IV [K02300]
XOO0550: conserved hypothetical protein [K02847; EC 2.4.99.26]
XOO3609: penicillin-binding protein 3 [K03587; EC 3.4.16.4]
XOO1709: monofunctional biosynthetic peptidoglycan transglycosylase [K03814; EC 2.4.99.28]
XOO4048: NADH dehydrogenase [K03885; EC 1.6.5.9]
XOO1640: penicillin-binding protein 1B [K05365; EC 2.4.99.28, 3.4.16.4]
XOO1053: penicillin-binding protein 1A [K05366; EC 2.4.99.28, 3.4.16.4]
XOO3745: penicillin-binding protein 2 [K05515; EC 3.4.16.4]
XOO3734: penicillin-binding protein 6 [K07258; EC 3.4.16.4]
XOO3329: conserved hypothetical protein [K07260; EC 3.4.17.14]
XOO2852: cytochrome C2 [K08738]
XOO4186: conserved hypothetical protein [K22769; EC 1.14.19.-]
XOO4187: oxidoreductase [K22770]

The pathway described above: Metabolic pathways - Xanthomonas oryzae pv. oryzae MAFF 311018
KEGG pathway xom01100

## Modules complete in this genome
Valine/isoleucine biosynthesis, pyruvate => valine / 2-oxobutanoate => isoleucine (M00019)
Shikimate pathway, phosphoenolpyruvate + erythrose-4P => chorismate (M00022)
Tryptophan biosynthesis, chorismate => tryptophan (M00023)
Phenylalanine biosynthesis, chorismate => phenylpyruvate => phenylalanine (M00024)
Tyrosine biosynthesis, chorismate => HPP => tyrosine (M00025)
Riboflavin biosynthesis, plants and bacteria, GTP => riboflavin/FMN/FAD (M00125)
Tetrahydrofolate biosynthesis, GTP => THF (M00126)
Histidine biosynthesis, PRPP => histidine (M00026)
Ornithine biosynthesis, glutamate => ornithine (M00028)
De novo purine biosynthesis, PRPP + glutamine => IMP (M00048)
Adenine ribonucleotide biosynthesis, IMP => ADP,ATP (M00049)
Guanine ribonucleotide biosynthesis, IMP => GDP,GTP (M00050)
Pyrimidine ribonucleotide biosynthesis, UMP => UDP/UTP,CDP/CTP (M00052)
Deoxyribonucleotide biosynthesis, ADP/GDP/CDP/UDP => dATP/dGTP/dCTP/dUTP (M00053)
Methionine salvage pathway (M00034)
beta-Oxidation, acyl-CoA synthesis (M00086)
Glucuronate degradation, glucuronate => pyruvate + glyceraldehyde-3P (M00061)
CMP-KDO biosynthesis, ribulose-5P => CMP-KDO (M00063)
Cytochrome bd ubiquinol oxidase (M00153)
Cysteine biosynthesis, homocysteine + serine => cysteine (M00338)
Tyrosine degradation, tyrosine => homogentisate (M00044)
Histidine degradation, histidine => N-formiminoglutamate => glutamate (M00045)
NADH:quinone oxidoreductase, prokaryotes (M00144)
Succinate dehydrogenase, prokaryotes (M00149)
Citrate cycle, first carbon oxidation, oxaloacetate => 2-oxoglutarate (M00010)
Citrate cycle, second carbon oxidation, 2-oxoglutarate => oxaloacetate (M00011)
Glycolysis, core module involving three-carbon compounds (M00002)
Pentose phosphate pathway (Pentose phosphate cycle) (M00004)
PRPP biosynthesis, ribose-5P => PRPP (M00005)
Pentose phosphate pathway, oxidative phase, glucose-6P => ribulose-5P (M00006)
Glycolysis (Embden-Meyerhof pathway), glucose => pyruvate (M00001)
Glutathione biosynthesis, glutamate => glutathione (M00118)
Pantothenate biosynthesis, valine/L-aspartate => pantothenate (M00119)
Pentose phosphate pathway, non-oxidative phase, fructose-6P => ribose-5P (M00007)
Entner-Doudoroff pathway, glucose-6P => glyceraldehyde-3P + pyruvate (M00008)
Citrate cycle (TCA cycle, Krebs cycle) (M00009)
Proline biosynthesis, glutamate => proline (M00015)
Lysine biosynthesis, succinyl-DAP pathway, aspartate => lysine (M00016)
Threonine biosynthesis, aspartate => homoserine => threonine (M00018)
Coenzyme A biosynthesis, pantothenate => CoA (M00120)
Heme biosynthesis, plants and bacteria, glutamate => heme (M00121)
Biotin biosynthesis, pimeloyl-ACP/CoA => biotin (M00123)
Assimilatory sulfate reduction, sulfate => H2S (M00176)
Cytochrome bc1 complex respiratory unit (M00151)
Cytochrome c oxidase, prokaryotes (M00155)
UDP-Glc biosynthesis, Glc => UDP-Glc (M00549)
Galactonate degradation, De Ley-Doudoroff pathway, galactonate => glycerate-3P (M00552)
Glycine cleavage system (M00621)
Cytochrome o ubiquinol oxidase (M00417)
Isoleucine biosynthesis, threonine => 2-oxobutanoate => isoleucine (M00570)
F-type ATPase, prokaryotes and chloroplasts (M00157)
Leucine biosynthesis, 2-oxoisovalerate => 2-oxoisocaproate (M00432)
Fatty acid biosynthesis, initiation (M00082)
Fatty acid biosynthesis, elongation (M00083)
CAM (Crassulacean acid metabolism), dark (M00168)
Pyruvate oxidation, pyruvate => acetyl-CoA (M00307)
beta-Oxidation (M00087)
Phosphatidylethanolamine (PE) biosynthesis, PA => PS => PE (M00093)
Siroheme biosynthesis, glutamyl-tRNA => siroheme (M00846)
dTDP-L-Rha biosynthesis, Glc-1P => dTDP-L-Rha (M00793)
Arginine biosynthesis, glutamate => acetylcitrulline => arginine (M00845)
Lipoic acid biosynthesis, plants and bacteria, octanoyl-ACP => dihydrolipoyl-E2/H (M00881)
Molybdenum cofactor biosynthesis, GTP => molybdenum cofactor (M00880)
Pyrimidine deoxyribonucleotide biosynthesis, UDP => dTTP (M00938)
Hydroxyproline degradation, trans-4-hydroxy-L-proline => 2-oxoglutarate (M00948)
Proline degradation, proline => glutamate (M00970)
UDP-GlcNAc biosynthesis, prokaryotes, Fru-6P => UDP-GlcNAc (M00909)
UDP-MurNAc biosynthesis, Fru-6P => UDP-MurNAc (M00995)
PreQ1 biosynthesis, GTP => 7-Aminomethyl-7-deazaguanine (M00988)
UDP-GlcA/GalA biosynthesis, UDP-Glc => UDP-GlcA => UDP-GalA (M00999)
UDP-MurNAc biosynthesis, anhMurNAc => UDP-MurNAc (M00996)
Methylcitrate cycle (M00982)
GDP-Man biosynthesis, Fru-6P => GDP-Man (M01000)

## Related pathways
Glycolysis / Gluconeogenesis; Citrate cycle (TCA cycle); Pentose phosphate pathway; Pentose and glucuronate interconversions; Fructose and mannose metabolism; Galactose metabolism; Ascorbate and aldarate metabolism; Fatty acid biosynthesis; Fatty acid degradation; Ubiquinone and other terpenoid-quinone biosynthesis; Oxidative phosphorylation; Arginine biosynthesis; Purine metabolism; Pyrimidine metabolism; Alanine, aspartate and glutamate metabolism; Glycine, serine and threonine metabolism; Monobactam biosynthesis; Cysteine and methionine metabolism; Valine, leucine and isoleucine degradation; Valine, leucine and isoleucine biosynthesis; Lysine biosynthesis; Lysine degradation; Penicillin and cephalosporin biosynthesis; Arginine and proline metabolism; Carbapenem biosynthesis; Histidine metabolism; Tyrosine metabolism; Phenylalanine metabolism; Chlorocyclohexane and chlorobenzene degradation; Benzoate degradation; Fluorobenzoate degradation; Tryptophan metabolism; Phenylalanine, tyrosine and tryptophan biosynthesis; Novobiocin biosynthesis; beta-Alanine metabolism; Taurine and hypotaurine metabolism; Selenocompound metabolism; Cyanoamino acid metabolism; D-Amino acid metabolism; Glutathione metabolism; Starch and sucrose metabolism; Other glycan degradation; Amino sugar and nucleotide sugar metabolism; Streptomycin biosynthesis; Polyketide sugar unit biosynthesis; Acarbose and validamycin biosynthesis; Lipopolysaccharide biosynthesis; O-Antigen nucleotide sugar biosynthesis; Exopolysaccharide biosynthesis; Peptidoglycan biosynthesis; Teichoic acid biosynthesis; Glycerolipid metabolism; Inositol phosphate metabolism; Glycerophospholipid metabolism; Ether lipid metabolism; alpha-Linolenic acid metabolism; Sphingolipid metabolism; Pyruvate metabolism; Toluene degradation; Chloroalkane and chloroalkene degradation; Naphthalene degradation; Glyoxylate and dicarboxylate metabolism; Nitrotoluene degradation; Propanoate metabolism; Styrene degradation; Butanoate metabolism; C5-Branched dibasic acid metabolism; One carbon pool by folate; Methane metabolism; Carbon fixation by Calvin cycle; Other carbon fixation pathways; Thiamine metabolism; Riboflavin metabolism; Vitamin B6 metabolism; Nicotinate and nicotinamide metabolism; Pantothenate and CoA biosynthesis; Biotin metabolism; Lipoic acid metabolism; Folate biosynthesis; Porphyrin metabolism; Terpenoid backbone biosynthesis; Pinene, camphor and geraniol degradation; Nitrogen metabolism; Sulfur metabolism; Caprolactam degradation; Degradation of flavonoids; Biosynthesis of various alkaloids; Biosynthesis of various plant secondary metabolites; Biosynthesis of unsaturated fatty acids
